One subsystem of modelSbo (franciscozorrilla/Chalmers-iGEM2018), a genome-scale metabolic model of an organism or community that the file does not name: 23 reactions and 18 genes.

1. 2-aceto-2-hydroxybutanoate synthase, EC 2.2.1.6
   2-oxobutanoate + H+ + pyruvate => (S)-2-acetyl-2-hydroxybutanoate + carbon dioxide  (mitochondrion)
   Genes: KQC41862.1 or (KQC45275.1 and KQC41862.1)
   Note: Included by getModelFromHomology

2. ketol-acid reductoisomerase (2-aceto-2-hydroxybutanoate), EC 1.1.1.86
   (S)-2-acetyl-2-hydroxybutanoate + H+ + NADPH => (2R,3R)-2,3-dihydroxy-3-methylpentanoate + NADP(+)  (mitochondrion)
   Genes: KQC42433.1
   Note: Included by getModelFromHomology

3. dihydroxy-acid dehydratase (2,3-dihydroxy-3-methylpentanoate), EC 4.2.1.9
   (2R,3R)-2,3-dihydroxy-3-methylpentanoate => (S)-3-methyl-2-oxopentanoate + H2O  (mitochondrion)
   Genes: KQC42958.1
   Note: Included by getModelFromHomology

4. isoleucine transaminase, EC 2.6.1.42
   2-oxoglutarate + L-isoleucine <=> (S)-3-methyl-2-oxopentanoate + L-glutamate  (mitochondrion)
   Genes: KQC42840.1 or KQC43370.1
   Note: Included by getModelFromHomology

5. leucine transaminase, EC 2.6.1.42
   2-oxoglutarate + L-leucine <=> 4-methyl-2-oxopentanoate + L-glutamate  (mitochondrion)
   Genes: KQC42840.1 or KQC43370.1
   Note: Included by getModelFromHomology

6. valine transaminase, mitochondiral, EC 2.6.1.42
   2-oxoglutarate + L-valine <=> 3-methyl-2-oxobutanoate + L-glutamate  (mitochondrion)
   Genes: KQC42840.1 or KQC43370.1
   Note: Included by getModelFromHomology

7. 3-methyl-2-oxobutanoate hydroxymethyltransferase, EC 2.1.2.11
   3-methyl-2-oxobutanoate + 5,10-methylenetetrahydrofolate + H2O => 2-dehydropantoate + THF  (mitochondrion)
   Genes: KQC45579.1
   Note: Included by getModelFromHomology

8. 2-dehydropantoate 2-reductase, EC 1.1.1.169
   2-dehydropantoate + H+ + NADPH => (R)-pantoate + NADP(+)  (cytoplasm)
   Genes: KQC43510.1
   Note: Included by getModelFromHomology

9. pantothenate synthase, EC 6.3.2.1
   (R)-pantoate + ATP + beta-alanine => (R)-pantothenate + AMP + diphosphate + H+  (cytoplasm)
   Genes: KQC43340.1
   Note: Included by getModelFromHomology

10. pantothenate kinase, EC 2.7.1.33
   (R)-pantothenate + ATP => (R)-4'-phosphopantothenic acid + ADP + H+  (cytoplasm)
   Genes: KQC44485.1
   Note: Included by getModelFromHomology

11. phosphopantothenate-cysteine ligase, EC 6.3.2.5
   (R)-4'-phosphopantothenic acid + CTP + L-cysteine => CMP + diphosphate + H+ + N-[(R)-4-phosphonopantothenoyl]-L-cysteine  (cytoplasm)
   Genes: KQC43286.1
   Note: Included by getModelFromHomology

12. phosphopantothenoylcysteine decarboxylase, EC 4.1.1.36
   H+ + N-[(R)-4-phosphonopantothenoyl]-L-cysteine => carbon dioxide + pantetheine 4'-phosphate  (cytoplasm)
   Genes: (KQC42710.1 and KQC41093.1) or KQC41093.1 or KQC42563.1 or KQC42710.1
   Note: Included by getModelFromHomology

13. pantetheine-phosphate adenylyltransferase, EC 2.7.7.3
   ATP + H+ + pantetheine 4'-phosphate => 3'-dephospho-CoA + diphosphate  (cytoplasm)
   Genes: KQC43632.1
   Note: Included by getModelFromHomology

14. 2-oxo-4-methyl-3-carboxypentanoate decarboxylation, EC 2.6.1.42
   (2S)-2-isopropyl-3-oxosuccinate + H+ => 4-methyl-2-oxopentanoate + carbon dioxide  (cytoplasm)
   Genes: KQC42840.1 or KQC43370.1
   Note: Included by getModelFromHomology

15. leucine transaminase, EC 2.6.1.42
   2-oxoglutarate + L-leucine <=> 4-methyl-2-oxopentanoate + L-glutamate  (cytoplasm)
   Genes: KQC42840.1 or KQC43370.1
   Note: Included by getModelFromHomology

16. isoleucine transaminase, EC 2.6.1.42
   2-oxoglutarate + L-isoleucine <=> (S)-3-methyl-2-oxopentanoate + L-glutamate  (cytoplasm)
   Genes: KQC42840.1 or KQC43370.1
   Note: Included by getModelFromHomology

17. valine transaminase, EC 2.6.1.42
   2-oxoglutarate + L-valine <=> 3-methyl-2-oxobutanoate + L-glutamate  (cytoplasm)
   Genes: KQC42840.1 or KQC43370.1
   Note: Included by getModelFromHomology

18. 2-oxo-4-methyl-3-carboxypentanoate decarboxylation, EC 2.6.1.42
   (2S)-2-isopropyl-3-oxosuccinate + H+ => 4-methyl-2-oxopentanoate + carbon dioxide  (mitochondrion)
   Genes: KQC42840.1 or KQC43370.1
   Note: Included by getModelFromHomology

19. acetolactate synthase, EC 2.2.1.6
   H+ + 2 pyruvate => 2-acetyllactic acid + carbon dioxide  (mitochondrion)
   Genes: KQC41862.1 or (KQC45275.1 and KQC41862.1)
   Note: Included by getModelFromHomology

20. acetohydroxy acid isomeroreductase, EC 1.1.1.86
   2-acetyllactic acid + H+ + NADPH => (R)-2,3-dihydroxy-3-methylbutanoate + NADP(+)  (mitochondrion)
   Genes: KQC42433.1
   Note: Included by getModelFromHomology

21. dihydroxy-acid dehydratase (2,3-dihydroxy-3-methylbutanoate), EC 4.2.1.9
   (R)-2,3-dihydroxy-3-methylbutanoate => 3-methyl-2-oxobutanoate + H2O  (mitochondrion)
   Genes: KQC42958.1
   Note: Included by getModelFromHomology

22. dephospho-CoA kinase, EC 2.7.1.24
   3'-dephospho-CoA + ATP => ADP + coenzyme A + H+  (mitochondrion)
   Genes: KQC44782.1
   Note: Included by getModelFromHomology

23. L-aminoadipate-semialdehyde dehydrogenase (NADPH), EC 1.2.1.31, 1.2.1.95, 2.7.8.7
   ATP + H+ + L-2-aminoadipate + NADPH => AMP + diphosphate + L-allysine + NADP(+)  (cytoplasm)
   Genes: KQC45525.1 and KQC44011.1
   Note: Included by getModelFromHomology

Subsystem: Pantothenate and CoA biosynthesis